Drug metabolism in Salmonella enterica subsp enterica serovar Montevideo str CT 02035321
Subsystem of AGORA2 Salmonella enterica subsp enterica serovar Montevideo str CT 02035321, a genome-scale metabolic model of Salmonella enterica subsp enterica serovar Montevideo str CT 02035321, version 2.01. It holds 183 reactions and 4 genes.

1. 1-hydroxy S-ibuprofen beta-glucuronidase
   1-hydroxy S-ibuprofen-glucuronide + H2O -> 1-hydroxy S-ibuprofen + D-glucuronate + H+  (cytosol)
   Genes: 882860.3.3933_56.peg

2. 1-OH-midazolam-glucuronide beta-glucuronidase
   1-OH-midazolam-glucuronide + H2O -> 1-OH-midazolam + D-glucuronate  (cytosol)
   Genes: 882860.3.3933_56.peg

3. 2-hydroxy-atorvastatin-acyl-glucuronide beta-glucuronidase
   2-hydroxy-atorvastatin-acyl-glucuronide + H2O -> 2-hydroxy-atorvastatin-acid / ortho-hydroxy-atorvastatin acid + D-glucuronate + H+  (cytosol)
   Genes: 882860.3.3933_56.peg

4. 2-hydroxy-atorvastatin-lactone-glucuronide beta-glucuronidase
   2-hydroxy-atorvastatin-lactone-glucuronide + H2O -> 2-hydroxy-atorvastatin-lactone / ortho-hydroxy-atorvastatin lactone + D-glucuronate  (cytosol)
   Genes: 882860.3.3933_56.peg

5. 2-hydroxy-S-ibuprofen beta-glucuronidase
   2-hydroxy S-ibuprofen-glucuronide + H2O -> 2-hydroxy-S-ibuprofen + D-glucuronate + H+  (cytosol)
   Genes: 882860.3.3933_56.peg

6. 2-Hydroxy Carbamazepine Glucuronide beta-glucuronidase
   2-Hydroxy Carbamazepine Glucuronide + H2O -> 2-Hydroxycarbamazepine + D-glucuronate  (cytosol)
   Genes: 882860.3.3933_56.peg

7. 2-Hydroxymetronidazole Glucuronide beta-glucuronidase
   2-Hydroxymetronidazole Glucuronide + H2O -> 2-Hydroxymetronidazole + D-glucuronate  (cytosol)
   Genes: 882860.3.3933_56.peg

8. 3-hydroxy S-ibuprofen beta-glucuronidase
   3-hydroxy S-ibuprofen-glucuronide + H2O -> 3-hydroxy S-ibuprofen + D-glucuronate + H+  (cytosol)
   Genes: 882860.3.3933_56.peg

9. 3-Hydroxy Carbamazepine Glucuronide beta-glucuronidase
   3-Hydroxy Carbamazepine Glucuronide + H2O -> 3-Hydroxycarbamazepine + D-glucuronate  (cytosol)
   Genes: 882860.3.3933_56.peg

10. 3-Hydroxydesloratadine Glucuronide beta-glucuronidase
   3-Hydroxydesloratadine Glucuronide + H2O -> 3-Hydroxydesloratadine + D-glucuronate  (cytosol)
   Genes: 882860.3.3933_56.peg

11. 3-Hydroxy N-Desethylamiodarone Glucuronide (3-Hydroxy_MDEA_Glc) (M15) beta-glucuronidase
   3-Hydroxy N-Desethylamiodarone Glucuronide (3-Hydroxy_MDEA_Glc) (M15) + H2O -> 3-Hydroxy N-Desethylamiodarone (3-Hydroxy_MDEA) (M8) + D-glucuronate  (cytosol)
   Genes: 882860.3.3933_56.peg

12. 3-Hydroxymorphinan O-Glucuronide beta-glucuronidase
   3-Hydroxymorphinan O-Glucuronide + H2O -> 3-Hydroxymorphinan + D-glucuronate  (cytosol)
   Genes: 882860.3.3933_56.peg

13. 4-Dehydroxytempol 1-O-Glucuronide beta-glucuronidase
   4-Dehydroxytempol 1-O-Glucuronide + H2O -> 4-Dehydroxytempol + D-glucuronate + H+  (cytosol)
   Genes: 882860.3.3933_56.peg

14. 4-OH-midazolam-glucuronide beta-glucuronidase
   4-OH-midazolam-glucuronide + H2O -> 4-OH-midazolam + D-glucuronate  (cytosol)
   Genes: 882860.3.3933_56.peg

15. 4-Hydroxydiclofenac Glucuronide beta-glucuronidase
   4-Hydroxydiclofenac Glucuronide + H2O -> 4-Hydroxydiclofenac + D-glucuronate + H+  (cytosol)
   Genes: 882860.3.3933_56.peg

16. 4-Hydroxybenzyl Ketoprofen Glucuronide beta-glucuronidase
   4-Hydroxybenzyl Ketoprofen Glucuronide + H2O -> 4-Hydroxybenzyl Ketoprofen + D-glucuronate + H+  (cytosol)
   Genes: 882860.3.3933_56.peg

17. 4-Hydroxy Levamisole Glucuronide beta-glucuronidase
   4-Hydroxy Levamisole Glucuronide + H2O -> 4-Hydroxy Levamisole (M1) + D-glucuronate  (cytosol)
   Genes: 882860.3.3933_56.peg

18. 4-Hydroxymethamphetamine Glucuronide beta-glucuronidase
   4-Hydroxymethamphetamine Glucuronide + H2O -> 4-Hydroxymethamphetamine + D-glucuronate + H+  (cytosol)
   Genes: 882860.3.3933_56.peg

19. 4-Hydroxypropranolol Glucuronide beta-glucuronidase
   4-Hydroxypropranolol Glucuronide + H2O -> 4-Hydroxypropanolol + D-glucuronate  (cytosol)
   Genes: 882860.3.3933_56.peg

20. 4-Hydroxy Triazolam Glucuronide beta-glucuronidase
   4-Hydroxy Triazolam Glucuronide + H2O -> 4-Hydroxytriazolam + D-glucuronate  (cytosol)
   Genes: 882860.3.3933_56.peg

21. 4-Hydroxyvoriconazole Glucuronide beta-glucuronidase
   4-Hydroxyvoriconazole Glucuronide + H2O -> 4-Hydroxyvoriconazole + D-glucuronate + H+  (cytosol)
   Genes: 882860.3.3933_56.peg

22. Dihydrouracil Dehydrogenase (NADP) (5,6-dihydro-fluorouracil)
   5,6-Dihydro-5-fluorouracil + NADP+ <-> 5-Fluorouracil + H+ + NADPH  (cytosol)
   Genes: 882860.3.1518_36.peg

23. 5-hydroxy-fluvastatin-glucuronide beta-glucuronidase
   5-hydroxy-fluvastatin-glucuronide + H2O -> 5-hydroxy-fluvastatin + D-glucuronate  (cytosol)
   Genes: 882860.3.3933_56.peg

24. 5-Hydroxy-Sulfapyridine-O-Glucuronide beta-glucuronidase
   5-Hydroxy-Sulfapyridine-O-Glucuronide + H2O -> 5-Hydroxy-Sulfapyridine + D-glucuronate + H+  (cytosol)
   Genes: 882860.3.3933_56.peg

25. 6-beta-OH-gliclazide-glucuronide beta-glucuronidase
   6-beta-OH-gliclazide-glucuronide + H2O -> 6-beta-OH-gliclazide + D-glucuronate  (cytosol)
   Genes: 882860.3.3933_56.peg

26. 6-hydroxy-fluvastatin-glucuronide beta-glucuronidase
   6-hydroxy-fluvastatin-glucuronide + H2O -> 6-hydroxy-fluvastatin + D-glucuronate  (cytosol)
   Genes: 882860.3.3933_56.peg

27. 7-beta-OH-gliclazide beta-glucuronidase
   7-beta-OH-gliclazide-glucuronide + H2O -> 7-beta-OH-gliclazide + D-glucuronate  (cytosol)
   Genes: 882860.3.3933_56.peg

28. 7-hydroxy-Efavirenz Glucuronide beta-glucuronidase
   7-hydroxy-Efavirenz Glucuronide + H2O -> 7-hydroxy-Efavirenz + D-glucuronate + H+  (cytosol)
   Genes: 882860.3.3933_56.peg

29. 8 14-Dihydroxyefavirenz Glucuronide beta-glucuronidase
   8,14-Dihydroxyefavirenz Glucuronide + H2O -> 8,14-Dihydroxyefavirenz + D-glucuronate + H+  (cytosol)
   Genes: 882860.3.3933_56.peg

30. 8-hydroxy-Efavirenz Glucuronide beta-glucuronidase
   8-hydroxy-Efavirenz Glucuronide + H2O -> 8-hydroxy-Efavirenz + D-glucuronate + H+  (cytosol)
   Genes: 882860.3.3933_56.peg

31. 5-aminosalicylic acid acetylation
   5-Aminosalicylic Acid (Mesalamine) + Acetyl-CoA -> N-Acetyl-5-Aminosalicylic Acid + CoA  (cytosol)
   Genes: 882860.3.976_48.peg

32. Acetaminophen glucuronide beta-glucuronidase
   Acetaminophen glucuronide + H2O -> acetaminophen/ paracetamol + D-glucuronate  (cytosol)
   Genes: 882860.3.3933_56.peg

33. Acetaminophen Glucuronide beta-glucuronidase
   Acetaminophen Glucuronide + H2O -> acetaminophen/ paracetamol + D-glucuronate  (cytosol)
   Genes: 882860.3.3933_56.peg

34. Acetyl 4-Aminobenzoylglycine Glucuronide beta-glucuronidase
   Acetyl 4-Aminobenzoylglycine Glucuronide + H2O -> Acetyl 4-Aminobenzoylglycine + D-glucuronate  (cytosol)
   Genes: 882860.3.3933_56.peg

35. 4-Hydroxyalprazolam Glucuronide beta-glucuronidase
   4-Hydroxyalprazolam Glucuronide + H2O -> 4-Hydroxyalprazolam + D-glucuronate  (cytosol)
   Genes: 882860.3.3933_56.peg

36. Alpha-Hydroxyalprazolam Glucuronide beta-glucuronidase
   Alpha-Hydroxyalprazolam Glucuronide + H2O -> Alpha-Hydroxyalprazolam + D-glucuronate  (cytosol)
   Genes: 882860.3.3933_56.peg

37. Desmethylalfentanil Glucuronide (AM14 Glucuronide) beta-glucuronidase
   Desmethylalfentanil Glucuronide (AM14 Glucuronide) + H2O -> Desmethylalfentanil (AM14) + D-glucuronate + H+  (cytosol)
   Genes: 882860.3.3933_56.peg

38. AM1c-glucuronide (cyclosporine) beta-glucuronidase
   AM1c-glucuronide (cyclosporine) + H2O -> AM1c (cyclosporine) + D-glucuronate  (cytosol)
   Genes: 882860.3.3933_56.peg

39. N-(4-Hydroxyphenyl)Propanamide Glucuronide (AM5 Glucuronide) beta-glucuronidase
   N-(4-Hydroxyphenyl)Propanamide Glucuronide (AM5 Glucuronide) + H2O -> N-(4-Hydroxyphenyl)Propanamide (AM5) + D-glucuronate + H+  (cytosol)
   Genes: 882860.3.3933_56.peg

40. Desmethylnoralfentanil Glucuronide (AM6 Glucuronide) beta-glucuronidase
   Desmethylnoralfentanil Glucuronide (AM6 Glucuronide) + H2O -> Desmethylnoralfentanil (AM6) + D-glucuronate + H+  (cytosol)
   Genes: 882860.3.3933_56.peg

41. Carboxylamiodarone Glucuronide (M19) beta-glucuronidase
   Carboxylamiodarone Glucuronide (M19) + H2O -> Carboxylamiodarone (M12) + D-glucuronate + H+  (cytosol)
   Genes: 882860.3.3933_56.peg

42. Amiodarone Glucuronide (M16) beta-glucuronidase
   Amiodarone Glucuronide (M16) + H2O -> Amiodarone + D-glucuronate + H+  (cytosol)
   Genes: 882860.3.3933_56.peg

43. Amantadine M6 Glucuronide beta-glucuronidase
   Amantadine M6 Glucuronide + H2O -> Oxidation Product Of M3 M6 + D-glucuronate  (cytosol)
   Genes: 882860.3.3933_56.peg

44. 4-Aminobenzoylglycine Glucuronide beta-glucuronidase
   4-Aminobenzoylglycine Glucuronide + H2O -> 4-Aminobenzoylglycine + D-glucuronate  (cytosol)
   Genes: 882860.3.3933_56.peg

45. atorvastatin-acyl-glucuronide / G2 beta-glucuronidase
   atorvastatin-acyl-glucuronide / G2 -> atorvastatin-lactone + D-glucuronate  (cytosol)
   Genes: 882860.3.3933_56.peg

46. atorvastatin-ether-glucuronide -G1 beta-glucuronidase
   atorvastatin-ether-glucuronide -G1 + 2 H2O -> atorvastatin-acid + 2 D-glucuronate  (cytosol)
   Genes: 882860.3.3933_56.peg

47. atorvastatin-lactone-ether-glucuronide / G3 beta-glucuronidase
   atorvastatin-lactone-ether-glucuronide / G3 + H2O -> atorvastatin-lactone + D-glucuronate  (cytosol)
   Genes: 882860.3.3933_56.peg

48. Bis-(P-Hydroxy-Phenyl)-Pyridyl-2-Methane Glucuronide beta-glucuronidase
   Bis-(P-Hydroxy-Phenyl)-Pyridyl-2-Methane Glucuronide + H2O -> (Bis-(P-Hydroxyphenyl)-Pyridyl-2-Methane + D-glucuronate + H+  (cytosol)
   Genes: 882860.3.3933_56.peg

49. BILR M10 beta-glucuronidase
   BILR M10 + H2O -> BILR 355 + D-glucuronate + H+  (cytosol)
   Genes: 882860.3.3933_56.peg

50. BILR M12 beta-glucuronidase
   BILR M12 + H2O -> BILR M7 + D-glucuronate + H+  (cytosol)
   Genes: 882860.3.3933_56.peg

51. BILR M15 beta-glucuronidase
   BILR M15 + H2O -> BILR M14 + D-glucuronate + H+  (cytosol)
   Genes: 882860.3.3933_56.peg

52. BILR M16 beta-glucuronidase
   BILR M16 + H2O -> BILR 355 + D-glucuronate + H+  (cytosol)
   Genes: 882860.3.3933_56.peg

53. Bosentan Glucuronide beta-glucuronidase
   Bosentan Glucuronide + H2O -> Bosentan + D-glucuronate + H+  (cytosol)
   Genes: 882860.3.3933_56.peg

54. Benzoic Acid Glucuronide beta-glucuronidase
   Benzoic Acid Glucuronide + H2O -> benzoate + D-glucuronate + H+  (cytosol)
   Genes: 882860.3.3933_56.peg

55. Chloramphenicol Microbiota nitroreduction, periplasmatic
   Chloramphenicol [periplasm] + H+ [cytosol] + NADPH [cytosol] <-> H2O [cytosol] + NADP+ [cytosol] + Nitrosochloramphenicol [periplasm]

56. S-carboxy ibuprofen beta-glucuronidase
   S-carboxy ibuprofen glucuronide + H2O -> S-carboxy ibuprofen + D-glucuronate + H+  (cytosol)
   Genes: 882860.3.3933_56.peg

57. Carbamazepine Glucuronide beta-glucuronidase
   Carbamazepine Glucuronide + H2O -> Carbamazepine + D-glucuronate  (cytosol)
   Genes: 882860.3.3933_56.peg

58. Cytochrome Cbb3 oxidase (Ubiquinol), periplasmatic
   4 H+ [cytosol] + 0.5 O2 [cytosol] + Ubiquinol-8 [cytosol] -> H2O [cytosol] + 4 H+ [periplasm] + Ubiquinone-8 [cytosol]

59. CD6168 Glucuronide beta-glucuronidase
   CD6168 Glucuronide + H2O -> CD6168 + D-glucuronate + 2 H+  (cytosol)
   Genes: 882860.3.3933_56.peg

60. Chloramphenicol 3-Glucuronide beta-glucuronidase
   Chloramphenicol 3-Glucuronide + H2O -> Chloramphenicol + D-glucuronate  (cytosol)
   Genes: 882860.3.3933_56.peg

61. Carboxycelecoxib Glucuronide beta-glucuronidase
   Carboxycelecoxib Glucuronide + H2O -> Carboxycelecoxib + D-glucuronate + H+  (cytosol)
   Genes: 882860.3.3933_56.peg

62. Celecoxib Glucuronide beta-glucuronidase
   Celecoxib Glucuronide + H2O -> Celecoxib + D-glucuronate  (cytosol)
   Genes: 882860.3.3933_56.peg

63. Clopidogrel Acyl-Beta-D-Glucuronide beta-glucuronidase
   Clopidogrel Acyl-Beta-D-Glucuronide + H2O -> Clopidogrel Carboxylic Acid + D-glucuronate  (cytosol)
   Genes: 882860.3.3933_56.peg

64. cerivastatin-M1-glucuronide beta-glucuronidase
   cerivastatin-M1-glucuronide + H2O -> cerivastatin-M1 + D-glucuronate  (cytosol)
   Genes: 882860.3.3933_56.peg

65. cerivastatin-M23-glucuronide beta-glucuronidase
   cerivastatin-M23-glucuronide + H2O -> cerivastatin-M23 + D-glucuronate  (cytosol)
   Genes: 882860.3.3933_56.peg

66. Clonazepam Microbiota nitroreduction, periplasmatic
   Clonazepam [periplasm] + 3 H+ [cytosol] + 3 NADPH [cytosol] <-> 7-Aminoclonazepam [periplasm] + 2 H2O [cytosol] + 3 NADP+ [cytosol]

67. Deaminated Amiodarone Glucuronide (M14) beta-glucuronidase
   Deaminated Amiodarone Glucuronide (M14) + H2O -> Deaminated Amiodarone (M5) + D-glucuronate  (cytosol)
   Genes: 882860.3.3933_56.peg

68. Diclofenac Acyl Glucuronide beta-glucuronidase
   Diclofenac Acyl Glucuronide + H2O -> Diclofenac + D-glucuronate + H+  (cytosol)
   Genes: 882860.3.3933_56.peg

69. Di-N-Desethylamiodarone Glucuronide Conjugate (DDEA_Glc) beta-glucuronidase
   Di-N-Desethylamiodarone Glucuronide Conjugate (DDEA_Glc) + H2O -> Di-N-Desethylamiodarone (DDEA) + D-glucuronate  (cytosol)
   Genes: 882860.3.3933_56.peg

70. Desmethylastemozole Glucuronide beta-glucuronidase
   Desmethylastemozole Glucuronide + H2O -> Desmethylastemizole + D-glucuronate  (cytosol)
   Genes: 882860.3.3933_56.peg

71. Digoxin 16-Glucuronide beta-glucuronidase
   Digoxin 16-Glucuronide + H2O -> Digoxin + D-glucuronate + H+  (cytosol)
   Genes: 882860.3.3933_56.peg

72. Deleobuvir Glucuronide beta-glucuronidase
   Deleobuvir Glucuronide + H2O -> Deleobuvir + D-glucuronate + 2 H+  (cytosol)
   Genes: 882860.3.3933_56.peg

73. Donepezil Metabolite M11 beta-glucuronidase
   Donepezil Metabolite M11 + H2O -> 6-O-Desmethyldonepezil + D-glucuronate  (cytosol)
   Genes: 882860.3.3933_56.peg

74. Donepezil Metabolite M12 beta-glucuronidase
   Donepezil Metabolite M12 + H2O -> 5-O-Desmethyl Donepezil + D-glucuronate  (cytosol)
   Genes: 882860.3.3933_56.peg

75. Donepezil Metabolite M13 beta-glucuronidase
   Donepezil Metabolite M13 + H2O -> Donepezil Metabolite M9 + D-glucuronate  (cytosol)
   Genes: 882860.3.3933_56.peg

76. Donepezil Metabolite M14 beta-glucuronidase
   Donepezil Metabolite M14 + H2O -> Donepezil Metabolite M9 + D-glucuronate  (cytosol)
   Genes: 882860.3.3933_56.peg

77. Etravarine Dihydroxylated Glucuronide beta-glucuronidase
   Etravarine Dihydroxylated Glucuronide + H2O -> Etravarine Dihydroxylated (M4, M5, M6) + D-glucuronate + H+  (cytosol)
   Genes: 882860.3.3933_56.peg

78. Dihydroxyvoriconazole Glucuronide beta-glucuronidase
   Dihydroxyvoriconazole Glucuronide + H2O -> Dihydroxyvoriconazole + D-glucuronate + H+  (cytosol)
   Genes: 882860.3.3933_56.peg

79. Dextrorphan O-Glucuronide beta-glucuronidase
   Dextrorphan O-Glucuronide + H2O -> Dextrorphan + D-glucuronate + H+  (cytosol)
   Genes: 882860.3.3933_56.peg

80. Efavirenz Glucuronide beta-glucuronidase
   Efavirenz Glucuronide + H2O -> Efavirenz + D-glucuronate + H+  (cytosol)
   Genes: 882860.3.3933_56.peg

81. Eltrombopag Glucuronide (M2) beta-glucuronidase
   Eltrombopag Glucuronide (M2) + H2O -> Eltrombopag + D-glucuronate + H+  (cytosol)
   Genes: 882860.3.3933_56.peg

82. Eltrombopag M4 (Glucuronide Conjugate) beta-glucuronidase
   Eltrombopag M4 (Glucuronide Conjugate) + H2O -> D-glucuronate + H+ + Sb_Y (Intermediate Of M4)  (cytosol)
   Genes: 882860.3.3933_56.peg

83. Estradiol-17-glucuronide beta-glucuronidase
   17beta-estradiol 3-glucosiduronic acid + H2O -> Estradiol c + D-glucuronate + H+  (cytosol)
   Genes: 882860.3.3933_56.peg

84. Estriol-16-glucuronide beta-glucuronidase
   16-Glucuronide-estriol + H2O -> Estriol c + D-glucuronate + H+  (cytosol)
   Genes: 882860.3.3933_56.peg

85. Estrone-3-glucuronide beta-glucuronidase
   estrone 3-glucosiduronic acid + H2O -> Estrone cytosol + D-glucuronate + H+  (cytosol)
   Genes: 882860.3.3933_56.peg

86. Ezetimibe Glucuronide beta-glucuronidase
   Ezetimibe Glucuronide + H2O -> Ezetimibe + D-glucuronate  (cytosol)
   Genes: 882860.3.3933_56.peg

87. Cytosine Deaminase (5-Fluorocytosine)
   5-Fluorocytosine + H2O + H+ -> 5-Fluorouracil + Ammonium  (cytosol)
   Genes: 882860.3.4138.peg

88. fluvstatin-glucuronide beta-glucuronidase
   fluvstatin-glucuronide + H2O -> fluvastatin + D-glucuronate  (cytosol)
   Genes: 882860.3.3933_56.peg

89. des-isopropyl-dihydro-fluvastatin-tetranor-glucuronide beta-glucuronidase
   des-isopropyl-dihydro-fluvastatin-tetranor-glucuronide + H2O -> des-isopropyl-dihydro-fluvastatin-tetranor + D-glucuronate  (cytosol)
   Genes: 882860.3.3933_56.peg

90. Galantamine Glucuronide beta-glucuronidase
   Galantamine Glucuronide + H2O -> D-glucuronate + Galantamine  (cytosol)
   Genes: 882860.3.3933_56.peg

91. Gemfibrozil 1-O-Beta-Glucuronide beta-glucuronidase
   Gemfibrozil 1-O-Beta-Glucuronide + H2O -> D-glucuronate + Gemfibrozil + H+  (cytosol)
   Genes: 882860.3.3933_56.peg

92. M3 Glucuronide beta-glucuronidase
   M3 Glucuronide + H2O -> D-glucuronate + Gemfibrozil M3 (Benzoic Acid Metabolite) + H+  (cytosol)
   Genes: 882860.3.3933_56.peg

93. M2 Glucuronide beta-glucuronidase
   M2 Glucuronide + H2O -> D-glucuronate + Gemfibrozil M2 (Benzyl Alcohol Metabolite) + H+  (cytosol)
   Genes: 882860.3.3933_56.peg

94. M1 Glucuronide beta-glucuronidase
   M1 Glucuronide + H2O -> D-glucuronate + Gemfibrozil M1 (4-Ring Hydroxylated Metabolite) + H+  (cytosol)
   Genes: 882860.3.3933_56.peg

95. glucuronide-thiomethyl-acetaminophen conjugate beta-glucuronidase
   glucuronide-thiomethyl-acetaminophen conjugate + H2O -> D-glucuronate + thiomethyl-conjugate-acetaminophen  (cytosol)
   Genes: 882860.3.3933_56.peg

96. H+/K+ Gastric/Non-Gastric P-ATPase And ABC ATPase, periplasmatic, EC 3.6.3.10, 3.6.3.12
   ATP [cytosol] + H2O [cytosol] + potassium [periplasm] -> ADP [cytosol] + H+ [periplasm] + potassium [cytosol] + phosphate [cytosol]

97. Hesperetin 3 7-Diglucuronide beta-glucuronidase
   H2O + Hesperetin 3,7-Diglucuronide -> D-glucuronate + Hesperetin 7-O-Glucuronide (Aglycone Of Hesperidin)  (cytosol)
   Genes: 882860.3.3933_56.peg

98. Hesperetin 7-O-Glucuronide (Aglycone Of Hesperidin) beta-glucuronidase
   H2O + Hesperetin 7-O-Glucuronide (Aglycone Of Hesperidin) -> D-glucuronate + Hesperetin  (cytosol)
   Genes: 882860.3.3933_56.peg

99. Hesperetin 3 7-Diglucuronide beta-glucuronidase
   H2O + Hesperetin 3,7-Diglucuronide -> D-glucuronate + Hesperetin 3-O-Glucuronide (Aglycone Of Hesperidin)  (cytosol)
   Genes: 882860.3.3933_56.peg

100. Hesperetin 3-O-Glucuronide (Aglycone Of Hesperidin) beta-glucuronidase
   H2O + Hesperetin 3-O-Glucuronide (Aglycone Of Hesperidin) -> D-glucuronate + Hesperetin  (cytosol)
   Genes: 882860.3.3933_56.peg

101. Hesperetin 3-O-Glucuronide 7-Sulfate beta-glucuronidase
   H2O + Hesperetin 3-O-Glucuronide 7-Sulfate -> D-glucuronate + H+ + Hesperetin 7-O-Sulfate  (cytosol)
   Genes: 882860.3.3933_56.peg

102. Hesperetin 7-O-Glucuronide 3-Sulfate beta-glucuronidase
   H2O + Hesperetin 7-O-Glucuronide 3-Sulfate -> D-glucuronate + H+ + Hesperetin 3-O-Sulfate  (cytosol)
   Genes: 882860.3.3933_56.peg

103. ibuprofen acyl glucuronide beta-glucuronidase
   H2O + ibuprofen acyl glucuronide -> D-glucuronate + H+ + ibuprofen-S  (cytosol)
   Genes: 882860.3.3933_56.peg

104. Indomethacin Glucuronide beta-glucuronidase
   H2O + Indomethacin Glucuronide -> D-glucuronate + H+ + Indomethacin  (cytosol)
   Genes: 882860.3.3933_56.peg

105. Indanyl Glucuronide M1 beta-glucuronidase
   H2O + Indanyl Glucuronide M1 -> D-glucuronate + H+ + Indinavir  (cytosol)
   Genes: 882860.3.3933_56.peg

106. 5-aminosalicylic acid acetylation
   Acetyl-CoA + Isoniazid <-> N-Acetylisoniazid + CoA  (cytosol)
   Genes: 882860.3.976_48.peg

107. Isosorbide 5-Mononitrate 2-Beta-D-Glucuronide beta-glucuronidase
   H2O + Isosorbide 5-Mononitrate 2-Beta-D-Glucuronide -> D-glucuronate + Isosorbide 5-Mononitrate  (cytosol)
   Genes: 882860.3.3933_56.peg

108. Ketoprofen Glucuronide beta-glucuronidase
   H2O + Ketoprofen Glucuronide -> D-glucuronate + H+ + Ketoprofen (2-(3-Benzoylphenyl)Propionic Acid)  (cytosol)
   Genes: 882860.3.3933_56.peg

109. Losartan-N1-glucuronide beta-glucuronidase
   H2O + Losartan-N1-glucuronide -> D-glucuronate + H+ + Losartan  (cytosol)
   Genes: 882860.3.3933_56.peg

110. Losartan-M4 (glucuronide derivative) beta-glucuronidase
   H2O + Losartan-M4 (glucuronide derivative) -> D-glucuronate + H+ + Losartan-E3174/ losartan-M6  (cytosol)
   Genes: 882860.3.3933_56.peg

111. Losartan-N2-glucuronide / Losartan-M7 beta-glucuronidase
   H2O + Losartan-N2-glucuronide / Losartan-M7 -> D-glucuronate + H+ + Losartan  (cytosol)
   Genes: 882860.3.3933_56.peg

112. Midazolam-glucuronide beta-glucuronidase
   H2O + Midazolam-Glucuronide -> D-glucuronate + H+ + Midazolam  (cytosol)
   Genes: 882860.3.3933_56.peg

113. Midazolam Glucuronide beta-glucuronidase
   H2O + Midazolam Glucuronide -> D-glucuronate + Midazolam  (cytosol)
   Genes: 882860.3.3933_56.peg

114. Misonidazole Glucuronide beta-glucuronidase
   H2O + Misonidazole Glucuronide -> D-glucuronate + Misonidazole  (cytosol)
   Genes: 882860.3.3933_56.peg

115. Morphine 3-Glucuronide beta-glucuronidase
   H2O + Morphine 3-Glucuronide -> D-glucuronate + H+ + Morphine  (cytosol)
   Genes: 882860.3.3933_56.peg

116. Morphine 6-Glucuronide beta-glucuronidase
   H2O + Morphine 6-Glucuronide -> D-glucuronate + H+ + Morphine  (cytosol)
   Genes: 882860.3.3933_56.peg

117. Metronidazole Beta-D-Glucuronide beta-glucuronidase
   H2O + Metronidazole Beta-D-Glucuronide -> D-glucuronate + Metronidazole  (cytosol)
   Genes: 882860.3.3933_56.peg

118. Nisoldipine (M5) Glucuronide beta-glucuronidase
   H2O + Nisoldipine (M5) Glucuronide -> D-glucuronate + H+ + Nisoldipine (M5)  (cytosol)
   Genes: 882860.3.3933_56.peg

119. Norverapamil Glucuronide beta-glucuronidase
   H2O + H+ + Norverapamil Glucuronide -> D-glucuronate + Norverapamil  (cytosol)
   Genes: 882860.3.3933_56.peg

120. beta-glucuronidase reaction product export Norverapamil, periplasmatic
   Norverapamil [cytosol] -> Norverapamil [periplasm]

121. Nitrazepam Microbiota nitroreduction, periplasmatic
   3 H+ [periplasm] + 3 NADPH [cytosol] + Nitrazepam, Benzalin, Neozepam [periplasm] <-> 7-Amino Nitrozepam [periplasm] + 2 H2O [periplasm] + 3 NADP+ [cytosol]

122. N-Hydroxylated Phenacetin Glucuronide beta-glucuronidase
   N-Hydroxylated Phenacetin Glucuronide + H2O -> N-Hydroxylated Phenacetin + D-glucuronate  (cytosol)
   Genes: 882860.3.3933_56.peg

123. O-Desmethylepigalantamine Glucuronide beta-glucuronidase
   H2O + O-Desmethylepigalantamine Glucuronide -> D-glucuronate + O-Desmethylepigalantamine  (cytosol)
   Genes: 882860.3.3933_56.peg

124. O-Desmethylgalantamine Glucuronide beta-glucuronidase
   H2O + O-Desmethylgalantamine Glucuronide -> D-glucuronate + O-Desmethylgalantamine  (cytosol)
   Genes: 882860.3.3933_56.peg

125. Etravarine Monohydroxylated Glucuronide (M7) beta-glucuronidase
   H2O + Etravarine Monohydroxylated Glucuronide (M7) -> D-glucuronate + H+ + Etravarine Monohydroxylated (M1, M2, M3)  (cytosol)
   Genes: 882860.3.3933_56.peg

126. Phenobarbital O-Glucuronide beta-glucuronidase
   H2O + Phenobarbital O-Glucuronide -> D-glucuronate + P-Hydroxyphenobarbital  (cytosol)
   Genes: 882860.3.3933_56.peg

127. 3-(3-Hydroxyphenyl)Propionate Glucuronide beta-glucuronidase
   H2O + 3-(3-Hydroxyphenyl)Propionate Glucuronide -> D-glucuronate + p-hydroxyphenylpropionic acid  (cytosol)
   Genes: 882860.3.3933_56.peg

128. Phenacetin Glucuronide beta-glucuronidase
   H2O + Phenacetin Glucuronide -> N-Hydroxylated Phenacetin + D-glucuronate  (cytosol)
   Genes: 882860.3.3933_56.peg

129. Probenecid Acyl Beta-D-Glucuronide beta-glucuronidase
   H2O + Probenecid Acyl Beta-D-Glucuronide -> D-glucuronate + H+ + Probenecid  (cytosol)
   Genes: 882860.3.3933_56.peg

130. Prontosil Glucuronide beta-glucuronidase
   H2O + Prontosil Glucuronide -> D-glucuronate + Prontosil  (cytosol)
   Genes: 882860.3.3933_56.peg

131. Propranolol Glucuronide beta-glucuronidase
   H2O + Propranolol Glucuronide -> D-glucuronate + Propranolol  (cytosol)
   Genes: 882860.3.3933_56.peg

132. Paroxetine Mii Glucuronide beta-glucuronidase
   H2O + Paroxetine Mii Glucuronide -> D-glucuronate + H+ + Paroxetine Mii  (cytosol)
   Genes: 882860.3.3933_56.peg

133. Paroxetine Mi Glucuronide beta-glucuronidase
   H2O + Paroxetine Mi Glucuronide -> D-glucuronate + H+ + Paroxetine Mi  (cytosol)
   Genes: 882860.3.3933_56.peg

134. pitavastatin-glucuronide beta-glucuronidase
   2 H2O + pitavastatin-glucuronide -> 2 D-glucuronate + 2 H+ + pitavastatin  (cytosol)
   Genes: 882860.3.3933_56.peg

135. pravastatin glucuronide beta-glucuronidase
   H2O + pravastatin glucuronide -> D-glucuronate + pravastatin  (cytosol)
   Genes: 882860.3.3933_56.peg

136. Lactam N-Glucuronide Of R406 beta-glucuronidase
   H2O + Lactam N-Glucuronide Of R406 -> D-glucuronate + H+ + R406  (cytosol)
   Genes: 882860.3.3933_56.peg

137. Glucuronide R529 beta-glucuronidase
   H2O + Glucuronide R529 -> D-glucuronate + H+ + R529  (cytosol)
   Genes: 882860.3.3933_56.peg

138. Regorafenib-glucuronide beta-glucuronidase
   H2O + regorafenib-N-ß-glucuronide -> D-glucuronate + H+ + Regorafenib  (cytosol)
   Genes: 882860.3.3933_56.peg

139. Repaglinide Acyl-Beta-D-Glucuronide beta-glucuronidase
   H2O + Repaglinide Acyl-Beta-D-Glucuronide -> D-glucuronate + H+ + Repaglinide  (cytosol)
   Genes: 882860.3.3933_56.peg

140. SKF 104557 Carbamyl Glucuronide beta-glucuronidase
   H2O + SKF 104557 Carbamyl Glucuronide -> CO2 + D-glucuronate + H+ + SKF 104557 (N-Despropyl Ropinirole)  (cytosol)
   Genes: 882860.3.3933_56.peg

141. SKF 96990 Glucuronide beta-glucuronidase
   H2O + SKF 96990 Glucuronide -> D-glucuronate + SKF 96990  (cytosol)
   Genes: 882860.3.3933_56.peg

142. SKF 89124 Glucuronide beta-glucuronidase
   H2O + SKF 89124 Glucuronide -> D-glucuronate + Hydroxy Ropinirole  (cytosol)
   Genes: 882860.3.3933_56.peg

143. rosuvastatin-glucuronide beta-glucuronidase
   2 H2O + rosuvastatin-glucuronide -> 2 D-glucuronate + 2 H+ + rosuvastatin  (cytosol)
   Genes: 882860.3.3933_56.peg

144. R-6-Hydroxywarfarin Glucuronate beta-glucuronidase
   R-6-Hydroxywarfarin Glucuronate + H2O -> R-6-Hydroxywarfarin + D-glucuronate + 2 H+  (cytosol)
   Genes: 882860.3.3933_56.peg

145. R-7-Hydroxy Warfarin Glucuronate beta-glucuronidase
   R-7-Hydroxy Warfarin Glucuronate + H2O -> R-7-Hydroxywarfarin + D-glucuronate + 2 H+  (cytosol)
   Genes: 882860.3.3933_56.peg

146. R-8-Hydroxywarfarin Glucuronate beta-glucuronidase
   R-8-Hydroxywarfarin Glucuronate + H2O -> R-8-Hydroxywarfarin + D-glucuronate + 2 H+  (cytosol)
   Genes: 882860.3.3933_56.peg

147. SCH 488128 beta-glucuronidase
   H2O + SCH 488128 -> Ezetimibe + D-glucuronate  (cytosol)
   Genes: 882860.3.3933_56.peg

148. SCH 57871 Glucuronide beta-glucuronidase
   H2O + SCH 57871 Glucuronide -> D-glucuronate + SCH 57871  (cytosol)
   Genes: 882860.3.3933_56.peg

149. Selenate reductase (2-demethylmenaquinone), periplasmatic
   2-Demethylmenaquinol 8 [cytosol] + selenate [periplasm] -> 2-Demethylmenaquinone 8 [cytosol] + H2O [periplasm] + selenite [periplasm]

150. Selenate reductase (Menaquinol), periplasmatic
   Menaquinol 8 [cytosol] + selenate [periplasm] -> H2O [periplasm] + Menaquinone 8 [cytosol] + selenite [periplasm]

151. Nw 1689 Acyl Glucuronide beta-glucuronidase
   H2O + Nw 1689 Acyl Glucuronide -> D-glucuronate + H+ + Nw 1689 (N-Dealkylated Safinamide)  (cytosol)
   Genes: 882860.3.3933_56.peg

152. Sulfathiazole Glucuronide beta-glucuronidase
   H2O + Sulfathiazole Glucuronide -> D-glucuronate + Sulfathiazole  (cytosol)
   Genes: 882860.3.3933_56.peg

153. simvastatin-acyl-glucuronide beta-glucuronidase
   H2O + simvastatin-acyl-glucuronide -> D-glucuronate + H+ + simvastatin dihydroxy acid form  (cytosol)
   Genes: 882860.3.3933_56.peg

154. 2-Sulfamoylacetylphenol Glucuronide beta-glucuronidase
   H2O + 2-Sulfamoylacetylphenol Glucuronide -> D-glucuronate + H+ + 2-Sulfamoylacetylphenol  (cytosol)
   Genes: 882860.3.3933_56.peg

155. SN38 glucuronide beta-glucuronidase
   H2O + SN38 glucuronide -> D-glucuronate + H+ + SN-38  (cytosol)
   Genes: 882860.3.3933_56.peg

156. Sulfinpyrazone Glucuronide beta-glucuronidase
   H2O + Sulfinpyrazone Glucuronide -> D-glucuronate + Sulfinpyrazone  (cytosol)
   Genes: 882860.3.3933_56.peg

157. Sulfinpyrazone Sulfone Glucuronide beta-glucuronidase
   H2O + Sulfinpyrazone Sulfone Glucuronide -> D-glucuronate + Sulfinpyrazone Sulfone  (cytosol)
   Genes: 882860.3.3933_56.peg

158. Sitagliptin M3 (Ether Glucuronide Conjugate Of A Hydroxylated Derivative) beta-glucuronidase
   H2O + Sitagliptin M3 (Ether Glucuronide Conjugate Of A Hydroxylated Derivative) -> D-glucuronate + Sitagliptin  (cytosol)
   Genes: 882860.3.3933_56.peg

159. Sitagliptin M4 (N-Carbomyl Glucuronide Conjugate) beta-glucuronidase
   H2O + H+ + Sitagliptin M4 (N-Carbomyl Glucuronide Conjugate) -> CO2 + D-glucuronate + Sitagliptin  (cytosol)
   Genes: 882860.3.3933_56.peg

160. S-4-Hydroxywarfarin Glucuronate beta-glucuronidase
   S-4-Hydroxywarfarin Glucuronate + H2O -> S-4-Hydroxywarfarin + D-glucuronate + 2 H+  (cytosol)
   Genes: 882860.3.3933_56.peg

161. S-6-Hydroxywarfarin Glucuronate beta-glucuronidase
   S-6-Hydroxywarfarin Glucuronate + H2O -> S-6-Hydroxywarfarin + D-glucuronate + 2 H+  (cytosol)
   Genes: 882860.3.3933_56.peg

162. N-(2-Methyl-3-Chlorophenyl)-Anthranilic Acid beta-glucuronidase
   H2O + N-(2-Methyl-3-Chlorophenyl)-Anthranilic Acid -> D-glucuronate + H+ + Tolfenamic Acid  (cytosol)
   Genes: 882860.3.3933_56.peg

163. Troglitazone Glucuronide beta-glucuronidase
   H2O + Troglitazone Glucuronide -> D-glucuronate + Troglitazone  (cytosol)
   Genes: 882860.3.3933_56.peg

164. NAD(P) transhydrogenase, periplasmatic, EC 1.6.1.1
   2 H+ [periplasm] + NADH [cytosol] + NADP+ [cytosol] -> 2 H+ [cytosol] + NAD+ [cytosol] + NADPH [cytosol]

165. N-(2-Hydroxymethyl-3-Chlorophenyl)-Anthranilic Acid beta-glucuronidase
   H2O + N-(2-Hydroxymethyl-3-Chlorophenyl)-Anthranilic Acid -> D-glucuronate + H+ + Tolfenamic Acid 2  (cytosol)
   Genes: 882860.3.3933_56.peg

166. N-(2-Hydroxymethyl-3-Chloro-4-Hydroxyphenyl)-Anthranilic Acid beta-glucuronidase
   H2O + N-(2-Hydroxymethyl-3-Chloro-4-Hydroxyphenyl)-Anthranilic Acid -> D-glucuronate + H+ + Tolfenamic Acid 2A  (cytosol)
   Genes: 882860.3.3933_56.peg

167. N-(2-Formyl-3-Chlorophenyl) Anthranilic Acid beta-glucuronidase
   H2O + N-(2-Formyl-3-Chlorophenyl) Anthranilic Acid -> D-glucuronate + H+ + Tolfenamic Acid 3  (cytosol)
   Genes: 882860.3.3933_56.peg

168. Tolfenamic Acid M4A beta-glucuronidase
   H2O + Tolfenamic Acid M4A -> D-glucuronate + H+ + Tolfenamic Acid 1A  (cytosol)
   Genes: 882860.3.3933_56.peg

169. N-(2-Methyl-3- Chloro-4-Hydroxyphenyl)-Anthranilic Acid beta-glucuronidase
   H2O + N-(2-Methyl-3- Chloro-4-Hydroxyphenyl)-Anthranilic Acid -> D-glucuronate + H+ + Tolfenamic Acid 1A  (cytosol)
   Genes: 882860.3.3933_56.peg

170. Tolfenamic Acid M5A beta-glucuronidase
   H2O + Tolfenamic Acid M5A -> D-glucuronate + Tolfenamic Acid 1B  (cytosol)
   Genes: 882860.3.3933_56.peg

171. Tolfenamic Acid M5B beta-glucuronidase
   H2O + Tolfenamic Acid M5B -> D-glucuronate + N-(2-Methyl-3-Chloro-5-Hydroxyphenyl)-Anthranilic Acid  (cytosol)
   Genes: 882860.3.3933_56.peg

172. N-(2-Methyl-3-Chloro-5-Hydroxyphenyl)-Anthranilic Acid beta-glucuronidase
   H2O + N-(2-Methyl-3-Chloro-5-Hydroxyphenyl)-Anthranilic Acid -> D-glucuronate + H+ + Tolfenamic Acid 1B  (cytosol)
   Genes: 882860.3.3933_56.peg

173. N-(2-Carboxy-3-Chlorophenyl)-Anthranilic Acid beta-glucuronidase
   H2O + N-(2-Carboxy-3-Chlorophenyl)-Anthranilic Acid -> D-glucuronate + H+ + Tolfenamic Acid 4  (cytosol)
   Genes: 882860.3.3933_56.peg

174. N-(2-Methyl-3-Chloro-4-Metoxyphenyl)-Anthranilic Acid beta-glucuronidase
   H2O + N-(2-Methyl-3-Chloro-4-Metoxyphenyl)-Anthranilic Acid -> D-glucuronate + H+ + Tolfenamic Acid 1X  (cytosol)
   Genes: 882860.3.3933_56.peg

175. Telmisartan Glucuronide beta-glucuronidase
   H2O + Telmisartan Glucuronide -> D-glucuronate + H+ + Telmisartan  (cytosol)
   Genes: 882860.3.3933_56.peg

176. Tolcapone N-Acetyl Amino Glucuronide beta-glucuronidase
   H2O + Tolcapone N-Acetyl Amino Glucuronide -> D-glucuronate + Tolcapone N-Acetyl Amino Metabolite  (cytosol)
   Genes: 882860.3.3933_56.peg

177. Tolcapone Amine Glucuronide beta-glucuronidase
   H2O + Tolcapone Amine Glucuronide -> D-glucuronate + Tolcapone Amine Derivative  (cytosol)
   Genes: 882860.3.3933_56.peg

178. Tolcapone 3-Beta-D-Glucuronide beta-glucuronidase
   H2O + Tolcapone 3-Beta-D-Glucuronide -> D-glucuronate + Tolcapone  (cytosol)
   Genes: 882860.3.3933_56.peg

179. Tempol 1-O-Glucuronide And 4-O-Glucoside beta-glucuronidase
   H2O + Tempol 1-O-Glucuronide And 4-O-Glucoside -> D-glucuronate + H+ + Tempol 4-O-Glucoside  (cytosol)
   Genes: 882860.3.3933_56.peg

180. Tempol 4-O-Glucuronide beta-glucuronidase
   H2O + Tempol 4-O-Glucuronide -> D-glucuronate + H+ + Tempol Hydroxylamine  (cytosol)
   Genes: 882860.3.3933_56.peg

181. thiomethyl-sulphoxide-acetaminophen-glucuronide beta-glucuronidase
   H2O + thiomethyl-sulphoxide-acetaminophen-glucuronide -> D-glucuronate + thiomethyl-sulphoxide-conjugate-acetaminophen  (cytosol)
   Genes: 882860.3.3933_56.peg

182. Eltrombopag M3 (Glucuronide Conjugate) beta-glucuronidase
   2 S-Adenosyl-L-homocysteine + Eltrombopag M3 (Glucuronide Conjugate) + 4 H+ + 2 NADH -> 2 S-Adenosyl-L-methionine + D-glucuronate + 2 NAD+ + Sb-611855 (Intermediate Of M3)  (cytosol)
   Genes: 882860.3.3933_56.peg

183. glucuronide-conjugate of 3-methoxy-acetaminophen beta-glucuronidase
   S-Adenosyl-L-methionine + glucuronide-conjugate of 3-methoxy-acetaminophen + H2O -> 3-methoxy-acetaminophen + S-Adenosyl-L-homocysteine + D-glucuronate + H+  (cytosol)
   Genes: 882860.3.3933_56.peg

Genes: 882860.3.3933_56.peg, 882860.3.1518_36.peg, 882860.3.976_48.peg, 882860.3.4138.peg